Pathway: 2-Oxocarboxylic acid metabolism - Sulfuriferula sp. AH1
KEGG pathway sulf01210
Organism: Sulfuriferula sp. AH1 (Prokaryotes > Bacteria > Betaproteobacteria > Sulfuriferula)
Derived from the reference map by orthology, which does not show that the pathway is active here.
Class: Pathway map

2-Oxocarboxylic acids, also called 2-oxo acids and alpha-keto acids, are the most elementary set of metabolites that includes pyruvate (2-oxopropanoate), 2-oxobutanoate, oxaloacetate (2-oxosuccinate) and 2-oxoglutarate. This diagram illustrates the architecture of chain extension and modification reaction modules for 2-oxocarboxylic acids. The chain extension module RM001 is a tricarboxylic pathway where acetyl-CoA derived carbon is used to extend the chain length by one. The chain modification modules RM002 (including RM032) and RM033, together with a reductive amination step (RC00006 or RC00036), generate basic and branched-chain amino acids, respectively. The modification module RM030 is used in the biosynthesis of glucosinolates, a class of plant secondary metabolites, for conversion to oxime followed by addition of thio-glucose moiety. Furthermore, the chain extension from 2-oxoadipate to 2-oxosuberate is followed by coenzyme B biosynthesis in methonogenic archaea.

Valine/isoleucine biosynthesis, pyruvate => valine / 2-oxobutanoate => isoleucine (module M00019, complete in this genome):
Step 1: Pyruvate => (S)-2-Acetolactate. (S)-2-Acetolactate + CO2 <=> 2 Pyruvate (R00226, EC 2.2.1.6). Catalysed by acetolactate synthase I/II/III large subunit: CAP31_07175, CAP31_11030; acetolactate synthase I/III small subunit: CAP31_11025.
Step 2: (S)-2-Acetolactate <=> 3-Hydroxy-3-methyl-2-oxobutanoic acid (R05071, EC 1.1.1.86). Catalysed by ketol-acid reductoisomerase: CAP31_11020.
Step 3: 3-Hydroxy-3-methyl-2-oxobutanoic acid => (R)-2,3-Dihydroxy-3-methylbutanoate. (R)-2,3-Dihydroxy-3-methylbutanoate + NADP+ <=> 3-Hydroxy-3-methyl-2-oxobutanoic acid + NADPH + H+ (R04440, EC 1.1.1.86). Catalysed by ketol-acid reductoisomerase: CAP31_11020.
- Alternative to steps 2-3: (S)-2-Acetolactate => (R)-2,3-Dihydroxy-3-methylbutanoate. (R)-2,3-Dihydroxy-3-methylbutanoate + NADP+ <=> (S)-2-Acetolactate + NADPH + H+ (R04439, EC 1.1.1.86). Catalysed by ketol-acid reductoisomerase: CAP31_11020.
Step 4: (R)-2,3-Dihydroxy-3-methylbutanoate => 3-Methyl-2-oxobutanoic acid. (R)-2,3-Dihydroxy-3-methylbutanoate <=> 3-Methyl-2-oxobutanoic acid + H2O (R04441, EC 4.2.1.9). Catalysed by dihydroxy-acid dehydratase: CAP31_00435.
Step 5: 3-Methyl-2-oxobutanoic acid <=> L-Valine. L-Valine + 2-Oxoglutarate <=> 3-Methyl-2-oxobutanoic acid + L-Glutamate (R01214, EC 2.6.1.42). Catalysed by branched-chain amino acid aminotransferase: CAP31_04910.
Step 6: New starting compound: 2-Oxobutanoate => (S)-2-Aceto-2-hydroxybutanoate. Pyruvate + 2-Oxobutanoate <=> (S)-2-Aceto-2-hydroxybutanoate + CO2 (R08648, EC 2.2.1.6). Catalysed by acetolactate synthase I/II/III large subunit: CAP31_07175, CAP31_11030; acetolactate synthase I/III small subunit: CAP31_11025.
Step 7: (S)-2-Aceto-2-hydroxybutanoate <=> (R)-3-Hydroxy-3-methyl-2-oxopentanoate (R05069, EC 1.1.1.86). Catalysed by ketol-acid reductoisomerase: CAP31_11020.
Step 8: (R)-3-Hydroxy-3-methyl-2-oxopentanoate => (R)-2,3-Dihydroxy-3-methylpentanoate. (R)-2,3-Dihydroxy-3-methylpentanoate + NADP+ <=> (R)-3-Hydroxy-3-methyl-2-oxopentanoate + NADPH + H+ (R05068, EC 1.1.1.86). Catalysed by ketol-acid reductoisomerase: CAP31_11020.
Step 9: (R)-2,3-Dihydroxy-3-methylpentanoate => (S)-3-Methyl-2-oxopentanoic acid. (R)-2,3-Dihydroxy-3-methylpentanoate <=> (S)-3-Methyl-2-oxopentanoic acid + H2O (R05070, EC 4.2.1.9). Catalysed by dihydroxy-acid dehydratase: CAP31_00435.
Step 10: (S)-3-Methyl-2-oxopentanoic acid <=> L-Isoleucine. L-Isoleucine + 2-Oxoglutarate <=> (S)-3-Methyl-2-oxopentanoic acid + L-Glutamate (R02199, EC 2.6.1.42). Catalysed by branched-chain amino acid aminotransferase: CAP31_04910.

Citrate cycle, first carbon oxidation, oxaloacetate => 2-oxoglutarate (module M00010, complete in this genome):
Step 1: Oxaloacetate + Acetyl-CoA => Citrate. Citrate + CoA <=> Acetyl-CoA + H2O + Oxaloacetate (R00351, EC 2.3.3.1). Catalysed by citrate synthase: CAP31_05745.
Step 2: Citrate => Isocitrate. Citrate <=> cis-Aconitate + H2O (R01325, EC 4.2.1.3). Catalysed by aconitate hydratase: CAP31_05550. Then: Isocitrate <=> cis-Aconitate + H2O (R01900, EC 4.2.1.3). Catalysed by aconitate hydratase: CAP31_05550. Alternatively: Citrate <=> Isocitrate (R01324, EC 4.2.1.3). Catalysed by aconitate hydratase: CAP31_05550.
Step 3: Isocitrate => 2-Oxoglutarate. Isocitrate + NADP+ <=> Oxalosuccinate + NADPH + H+ (R01899, EC 1.1.1.42). Catalysed by isocitrate dehydrogenase: CAP31_10790. Then: Oxalosuccinate <=> 2-Oxoglutarate + CO2 (R00268, EC 1.1.1.42). Catalysed by isocitrate dehydrogenase: CAP31_10790. Alternatively: Isocitrate + NADP+ <=> 2-Oxoglutarate + CO2 + NADPH + H+ (R00267, EC 1.1.1.42). Catalysed by isocitrate dehydrogenase: CAP31_10790.

Ornithine biosynthesis, glutamate => ornithine (module M00028, complete in this genome):
Step 1: L-Glutamate => N-Acetyl-L-glutamate. Acetyl-CoA + L-Glutamate <=> CoA + N-Acetyl-L-glutamate (R00259, EC 2.3.1.1). Catalysed by glutamate N-acetyltransferase / amino-acid N-acetyltransferase: CAP31_12930; amino-acid N-acetyltransferase: CAP31_00950.
Step 2: N-Acetyl-L-glutamate => N-Acetyl-L-glutamate 5-phosphate. ATP + N-Acetyl-L-glutamate <=> ADP + N-Acetyl-L-glutamate 5-phosphate (R02649, EC 2.7.2.8). Catalysed by acetylglutamate kinase: CAP31_00990.
Step 3: N-Acetyl-L-glutamate 5-phosphate => N-Acetyl-L-glutamate 5-semialdehyde. N-Acetyl-L-glutamate 5-semialdehyde + Orthophosphate + NADP+ <=> N-Acetyl-L-glutamate 5-phosphate + NADPH + H+ (R03443, EC 1.2.1.38). Catalysed by N-acetyl-gamma-glutamyl-phosphate reductase: CAP31_13640.
Step 4: N-Acetyl-L-glutamate 5-semialdehyde => N-Acetylornithine. N-Acetylornithine + 2-Oxoglutarate <=> N-Acetyl-L-glutamate 5-semialdehyde + L-Glutamate (R02283, EC 2.6.1.11). Catalysed by acetylornithine/N-succinyldiaminopimelate aminotransferase: CAP31_03520.
Step 5: N-Acetylornithine => L-Ornithine. N-Acetylornithine + L-Glutamate <=> L-Ornithine + N-Acetyl-L-glutamate (R02282, EC 2.3.1.35). Catalysed by glutamate N-acetyltransferase / amino-acid N-acetyltransferase: CAP31_12930.

Leucine biosynthesis, 2-oxoisovalerate => 2-oxoisocaproate (module M00432, complete in this genome):
Step 1: 3-Methyl-2-oxobutanoic acid + Acetyl-CoA => alpha-Isopropylmalate. alpha-Isopropylmalate + CoA <=> Acetyl-CoA + 3-Methyl-2-oxobutanoic acid + H2O (R01213, EC 2.3.3.13). Catalysed by 2-isopropylmalate synthase: CAP31_04670, CAP31_11010.
Step 2: alpha-Isopropylmalate => (2R,3S)-3-Isopropylmalate. alpha-Isopropylmalate <=> 2-Isopropylmaleate + H2O (R03968, EC 4.2.1.33). Catalysed by 3-isopropylmalate/(R)-2-methylmalate dehydratase large subunit: CAP31_02930; 3-isopropylmalate/(R)-2-methylmalate dehydratase small subunit: CAP31_02935. Then: (2R,3S)-3-Isopropylmalate <=> 2-Isopropylmaleate + H2O (R04001, EC 4.2.1.33). Catalysed by 3-isopropylmalate/(R)-2-methylmalate dehydratase large subunit: CAP31_02930; 3-isopropylmalate/(R)-2-methylmalate dehydratase small subunit: CAP31_02935.
Step 3: (2R,3S)-3-Isopropylmalate => 4-Methyl-2-oxopentanoate. (2R,3S)-3-Isopropylmalate + NAD+ <=> (2S)-2-Isopropyl-3-oxosuccinate + NADH + H+ (R04426, EC 1.1.1.85). Catalysed by 3-isopropylmalate dehydrogenase: CAP31_02940. Then: 4-Methyl-2-oxopentanoate + CO2 <=> (2S)-2-Isopropyl-3-oxosuccinate (R01652). Non-enzymatic.

Isoleucine biosynthesis, pyruvate => 2-oxobutanoate (module M00535, partly present):
Step 1: Pyruvate => (R)-2-Methylmalate. Reaction R07399. No gene is listed for this step.
Step 2: (R)-2-Methylmalate => 2-Methylmaleate. (R)-2-Methylmalate <=> 2-Methylmaleate + H2O (R03896, EC 4.2.1.35). Catalysed by 3-isopropylmalate/(R)-2-methylmalate dehydratase large subunit: CAP31_02930; 3-isopropylmalate/(R)-2-methylmalate dehydratase small subunit: CAP31_02935.
Step 3: 2-Methylmaleate => D-erythro-3-Methylmalate. 2-Methylmaleate + H2O <=> D-erythro-3-Methylmalate (R03898, EC 4.2.1.35). Catalysed by 3-isopropylmalate/(R)-2-methylmalate dehydratase large subunit: CAP31_02930; 3-isopropylmalate/(R)-2-methylmalate dehydratase small subunit: CAP31_02935.
Step 4: D-erythro-3-Methylmalate => 2-Oxobutanoate. 2-Oxobutanoate + CO2 + NADH + H+ <=> D-erythro-3-Methylmalate + NAD+ (R00994, EC 1.1.1.85). Catalysed by 3-isopropylmalate dehydrogenase: CAP31_02940.

Further reactions:
- L-Aspartate => 4-Phospho-L-aspartate. ATP + L-Aspartate <=> ADP + 4-Phospho-L-aspartate (R00480, EC 2.7.2.4). Catalysed by aspartate kinase: CAP31_08745.
- 4-Phospho-L-aspartate => L-Aspartate 4-semialdehyde. L-Aspartate 4-semialdehyde + Orthophosphate + NADP+ <=> 4-Phospho-L-aspartate + NADPH + H+ (R02291, EC 1.2.1.11). Catalysed by aspartate-semialdehyde dehydrogenase: CAP31_02945, CAP31_02950.
- 2-Oxoglutarate <=> L-Glutamate. L-Alanine + 2-Oxoglutarate <=> Pyruvate + L-Glutamate (R00258, EC 2.6.1.2). Catalysed by alanine-synthesizing transaminase: CAP31_03375.
- Links 2-Oxoglutarate + L-Phenylalanine and L-Glutamate + Phenylpyruvate. L-Phenylalanine + 2-Oxoglutarate <=> Phenylpyruvate + L-Glutamate (R00694, EC 2.6.1.1). Catalysed by aspartate aminotransferase: CAP31_08510.
- Links 2-Oxoglutarate + L-Tyrosine and L-Glutamate + 3-(4-Hydroxyphenyl)pyruvate. L-Tyrosine + 2-Oxoglutarate <=> 3-(4-Hydroxyphenyl)pyruvate + L-Glutamate (R00734, EC 2.6.1.1). Catalysed by aspartate aminotransferase: CAP31_08510.
- 2-Oxoglutarate => Succinyl-CoA. 2-Oxoglutarate + CoA + NAD+ <=> Succinyl-CoA + CO2 + NADH + H+ (R08549, EC 1.2.1.105). Catalysed by 2-oxoglutarate dehydrogenase E1 component: CAP31_05750; dihydrolipoyl dehydrogenase: CAP31_06315, CAP31_12995; 2-oxoglutarate dehydrogenase E2 component (dihydrolipoamide succinyltransferase): CAP31_05755.
- 2-Oxoadipate => Glutaryl-CoA. 2-Oxoadipate + CoA + NAD+ <=> Glutaryl-CoA + CO2 + NADH + H+ (R01933, EC 1.2.1.-). Catalysed by dihydrolipoyl dehydrogenase: CAP31_06315, CAP31_12995; 2-oxoglutarate dehydrogenase E2 component (dihydrolipoamide succinyltransferase): CAP31_05755.
- Pyruvate => Acetyl-CoA. Pyruvate + CoA + NAD+ <=> Acetyl-CoA + CO2 + NADH + H+ (R00209, EC 1.2.1.104). Catalysed by pyruvate dehydrogenase E1 component subunit alpha: CAP31_06325; pyruvate dehydrogenase E1 component subunit beta: CAP31_06320; dihydrolipoyl dehydrogenase: CAP31_06315, CAP31_12995.
- 3-Methyl-2-oxobutanoic acid => 2-Methylpropanoyl-CoA. 3-Methyl-2-oxobutanoic acid + CoA + NAD+ <=> 2-Methylpropanoyl-CoA + CO2 + NADH + H+ (R01210, EC 1.2.1.25). Catalysed by dihydrolipoyl dehydrogenase: CAP31_06315, CAP31_12995.
- 2-Oxobutanoate <=> (S)-2-Aminobutanoate. (S)-2-Aminobutanoate + 2-Oxoglutarate <=> 2-Oxobutanoate + L-Glutamate (R10991, EC 2.6.1.42). Catalysed by branched-chain amino acid aminotransferase: CAP31_04910.
- (S)-3-Methyl-2-oxopentanoic acid => (S)-2-Methylbutanoyl-CoA. (S)-3-Methyl-2-oxopentanoic acid + CoA + NAD+ <=> (S)-2-Methylbutanoyl-CoA + CO2 + NADH + H+ (R03171, EC 1.2.1.25). Catalysed by dihydrolipoyl dehydrogenase: CAP31_06315, CAP31_12995.
- Oxaloacetate <=> L-Aspartate. L-Aspartate + 2-Oxoglutarate <=> Oxaloacetate + L-Glutamate (R00355, EC 2.6.1.1). Catalysed by aspartate aminotransferase: CAP31_08510.
- alpha-Isopropylmalate => (2R,3S)-3-Isopropylmalate. (2R,3S)-3-Isopropylmalate <=> alpha-Isopropylmalate (R10170, EC 4.2.1.33). Catalysed by 3-isopropylmalate/(R)-2-methylmalate dehydratase large subunit: CAP31_02930; 3-isopropylmalate/(R)-2-methylmalate dehydratase small subunit: CAP31_02935.
- (2R,3S)-3-Isopropylmalate => 4-Methyl-2-oxopentanoate. (2R,3S)-3-Isopropylmalate + NAD+ <=> 4-Methyl-2-oxopentanoate + CO2 + NADH + H+ (R10052, EC 1.1.1.85). Catalysed by 3-isopropylmalate dehydrogenase: CAP31_02940.
- 4-Methyl-2-oxopentanoate <=> L-Leucine. L-Leucine + 2-Oxoglutarate <=> 4-Methyl-2-oxopentanoate + L-Glutamate (R01090, EC 2.6.1.42). Catalysed by branched-chain amino acid aminotransferase: CAP31_04910.
- 4-Methyl-2-oxopentanoate => 3-Methylbutanoyl-CoA. 4-Methyl-2-oxopentanoate + CoA + NAD+ <=> 3-Methylbutanoyl-CoA + CO2 + NADH + H+ (R01651, EC 1.2.1.25). Catalysed by dihydrolipoyl dehydrogenase: CAP31_06315, CAP31_12995.
- L-Alanine <=> Pyruvate. L-Alanine + Glyoxylate <=> Pyruvate + Glycine (R00369, EC 2.6.1.44). Catalysed by alanine-glyoxylate transaminase / serine-glyoxylate transaminase / serine-pyruvate transaminase: CAP31_01090.
- 2-(2'-Methylthio)ethylmalic acid <=> 3-(2'-Methylthio)ethylmalic acid (R08620, EC 4.2.1.170). Catalysed by 3-isopropylmalate/(R)-2-methylmalate dehydratase large subunit: CAP31_02930.
- Links 2-Oxo-5-methylthiopentanoic acid and Homomethionine. 2-Oxo-5-methylthiopentanoic acid + L-Amino acid <=> Homomethionine + 2-Oxo acid (R08622, EC 2.6.1.-). Catalysed by branched-chain amino acid aminotransferase: CAP31_04910.
- 2-(3'-Methylthio)propylmalic acid <=> 3-(3'-Methylthio)propylmalic acid (R08624, EC 4.2.1.170). Catalysed by 3-isopropylmalate/(R)-2-methylmalate dehydratase large subunit: CAP31_02930.
- Links 2-Oxo-6-methylthiohexanoic acid and Dihomomethionine. 2-Oxo-6-methylthiohexanoic acid + L-Amino acid <=> Dihomomethionine + 2-Oxo acid (R08626, EC 2.6.1.-). Catalysed by branched-chain amino acid aminotransferase: CAP31_04910.
- 2-(4'-Methylthio)butylmalic acid <=> 3-(4'-Methylthio)butylmalic acid (R08628, EC 4.2.1.170). Catalysed by 3-isopropylmalate/(R)-2-methylmalate dehydratase large subunit: CAP31_02930.
- 2-(5'-Methylthio)pentylmalic acid <=> 3-(5'-Methylthio)pentylmalic acid (R08634, EC 4.2.1.170). Catalysed by 3-isopropylmalate/(R)-2-methylmalate dehydratase large subunit: CAP31_02930.
- 2-(6'-Methylthio)hexylmalic acid <=> 3-(6'-Methylthio)hexylmalic acid (R08641, EC 4.2.1.170). Catalysed by 3-isopropylmalate/(R)-2-methylmalate dehydratase large subunit: CAP31_02930.
- 2-(7'-Methylthio)heptylmalic acid <=> 3-(7'-Methylthio)heptylmalic acid (R08645, EC 4.2.1.170). Catalysed by 3-isopropylmalate/(R)-2-methylmalate dehydratase large subunit: CAP31_02930.

Modules complete in this genome:
- Valine/isoleucine biosynthesis, pyruvate => valine / 2-oxobutanoate => isoleucine (M00019)
- Ornithine biosynthesis, glutamate => ornithine (M00028)
- Citrate cycle, first carbon oxidation, oxaloacetate => 2-oxoglutarate (M00010)
- Leucine biosynthesis, 2-oxoisovalerate => 2-oxoisocaproate (M00432)

Related pathways:
- Citrate cycle (TCA cycle); Arginine biosynthesis; Alanine, aspartate and glutamate metabolism; Glycine, serine and threonine metabolism; Cysteine and methionine metabolism; Valine, leucine and isoleucine biosynthesis; Lysine biosynthesis; Lysine degradation; Pyruvate metabolism; Propanoate metabolism; Methane metabolism
